Path2Models BMID000000142772: Benzoxazinoid biosynthesis
Organism: Pseudomonas stutzeri RCH2
1 reaction and 1 gene.
The model assigns no subsystems; reactions are grouped by the KEGG pathway of their KEGG reaction, so a group may be only a fragment of its pathway. Arrows are two-way because the pipeline did not curate directions.

reaction | equation | compartment | EC | gene rule | PMID
MNXR5141_i: (1S,2R)-1-C-(indol-3-yl)glycerol 3-phosphate D-glyceraldehyde-3-phosphate-lyase | indole + D-glyceraldehyde 3-phosphate ⇌ (1S,2R)-1-C-(indol-3-yl)glycerol 3-phosphate(2-) | intracellular | 4.1.2.8, 4.2.1.20 | Psest_0062 | -